4-hydroxymandelate degradation in an organism or community that the file does not name
Subsystem of GCA_030296915.1 (dienerlab/2026_strain_course), a genome-scale metabolic model of an organism or community that the file does not name. It holds 3 reactions and 1 gene.

- H2O + NAD + p-Hydroxybenzaldehyde <-> 2 H+ + NADH + 4-Hydroxybenzoate in the cytosol. 4-hydroxybenzaldehyde:NAD+ oxidoreductase (EC 1.2.1.28), encoded by AP028031_1_1358.
- H2O + NADP + p-Hydroxybenzaldehyde <-> 2 H+ + NADPH + 4-Hydroxybenzoate in the cytosol. 4-Hydroxybenzaldehyde:NADP+ oxidoreductase (EC 1.2.1.96), encoded by AP028031_1_1358.
- H2O + NAD + 3-Hydroxybenzaldehyde <-> 2 H+ + NADH + 3-Hydroxybenzoate in the cytosol. 3-hydroxybenzaldehyde:NAD+ oxidoreductase (EC 1.2.1.28), encoded by AP028031_1_1358.